Metabolic pathways - Ornithinimicrobium cryptoxanthini (part 4 of 6)
KEGG pathway ocp01100
Organism: Ornithinimicrobium cryptoxanthini (Prokaryotes > Bacteria > Actinomycetota > Ornithinimicrobium)
Genes are placed on KEGG's reference pathway by orthology. The organism may not use every step.

Further reactions:
Ultra-long-chain mono-unsaturated trans-2-enoyl-[acyl-carrier protein] <=> Ultra-long-chain mono-unsaturated acyl-[acyl-carrier protein]. Ultra-long-chain mono-unsaturated acyl-[acyl-carrier protein] + NAD+ <=> Ultra-long-chain mono-unsaturated trans-2-enoyl-[acyl-carrier protein] + NADH + H+ (R13269, EC 1.3.1.118). Catalysed by meromycolic acid enoyl-[acyl-carrier protein] reductase: fabI.
Ultra-long-chain di-unsaturated trans-2-enoyl-[acyl-carrier protein] <=> Ultra-long-chain di-unsaturated acyl-[acyl-carrier protein]. Ultra-long-chain di-unsaturated acyl-[acyl-carrier protein] + NAD+ <=> Ultra-long-chain di-unsaturated trans-2-enoyl-[acyl-carrier protein] + NADH + H+ (R13273, EC 1.3.1.118). Catalysed by meromycolic acid enoyl-[acyl-carrier protein] reductase: fabI.
OPC8-CoA <=> trans-2-Enoyl-OPC8-CoA. OPC8-CoA + FAD <=> trans-2-Enoyl-OPC8-CoA + FADH2 (R07888, EC 1.3.3.6). Catalysed by acyl-CoA oxidase: NF557_03355.
OPC6-CoA <=> trans-2-Enoyl-OPC6-CoA. OPC6-CoA + FAD <=> trans-2-Enoyl-OPC6-CoA + FADH2 (R07892, EC 1.3.3.6). Catalysed by acyl-CoA oxidase: NF557_03355.
OPC4-CoA <=> trans-2-Enoyl-OPC4-CoA. OPC4-CoA + FAD <=> trans-2-Enoyl-OPC4-CoA + FADH2 (R07896, EC 1.3.3.6). Catalysed by acyl-CoA oxidase: NF557_03355.
Acetoacetyl-CoA <=> (R)-3-Hydroxybutanoyl-CoA. (R)-3-Hydroxybutanoyl-CoA + NADP+ <=> Acetoacetyl-CoA + NADPH + H+ (R01977, EC 1.1.1.36). Catalysed by acetoacetyl-CoA reductase: phbB (NF557_07565), NF557_14475.
(2S)-Ethylmalonyl-CoA <=> (2R)-Ethylmalonyl-CoA (R09979, EC 5.1.99.1). Catalysed by methylmalonyl-CoA/ethylmalonyl-CoA epimerase: mce.
2-Oxoglutarate <=> L-Glutamate. L-Glutamate + NADP+ + H2O <=> 2-Oxoglutarate + Ammonia + NADPH + H+ (R00248, EC 1.4.1.13, 1.4.1.4). Catalysed by glutamate dehydrogenase (NADP+): gdhA (NF557_06750); glutamate synthase (NADPH) large chain: gltB (NF557_09680); glutamate synthase (NADPH) small chain: NF557_09685.
D-Erythrose 4-phosphate + Glycerone phosphate <=> Sedoheptulose 1,7-bisphosphate. Sedoheptulose 1,7-bisphosphate <=> Glycerone phosphate + D-Erythrose 4-phosphate (R01829, EC 4.1.2.13). Catalysed by fructose-bisphosphate aldolase, class II: fbaA.
5'-Methylthioadenosine <=> S-Methyl-5-thio-D-ribose 1-phosphate. 5'-Methylthioadenosine + Orthophosphate <=> Adenine + S-Methyl-5-thio-D-ribose 1-phosphate (R01402, EC 2.4.2.28). Catalysed by purine-nucleoside/S-methyl-5'-thioadenosine phosphorylase / adenosine deaminase: NF557_06065.
Uroporphyrinogen III <=> Precorrin 2. 2 S-Adenosyl-L-methionine + Uroporphyrinogen III <=> 2 S-Adenosyl-L-homocysteine + Precorrin 2 (R03194, EC 2.1.1.107). Catalysed by uroporphyrinogen III methyltransferase / synthase: NF557_02140.
Chorismate <=> 2-Amino-2-deoxyisochorismate. 2-Amino-2-deoxyisochorismate + L-Glutamate <=> Chorismate + L-Glutamine (R08956, EC 2.6.1.86). Catalysed by 2-amino-4-deoxychorismate synthase: NF557_15150.
Dolichyl phosphate D-mannose + [Protein]-L-serine <=> (Man)1 (Ser/Thr)1. Dolichyl phosphate D-mannose + [Protein]-L-serine <=> Dolichyl phosphate + G13027 (R07620, EC 2.4.1.109). Catalysed by dolichyl-phosphate-mannose-protein mannosyltransferase: NF557_14575.
5-Oxopentanoate <=> Glutarate. 5-Oxopentanoate + NAD+ + H2O <=> Glutarate + NADH + H+ (R02401, EC 1.2.1.20). Catalysed by succinate-semialdehyde dehydrogenase / glutarate-semialdehyde dehydrogenase: NF557_06645.
Glutaryl-CoA <=> Crotonoyl-CoA. Glutaryl-CoA + Electron-transferring flavoprotein <=> Crotonoyl-CoA + Reduced electron-transferring flavoprotein + CO2 (R02488, EC 1.3.8.6). Catalysed by glutaryl-CoA dehydrogenase: NF557_13200, NF557_13575.
L-2-Aminoadipate <=> 2-Oxoadipate. L-2-Aminoadipate + 2-Oxoglutarate <=> 2-Oxoadipate + L-Glutamate (R01939, EC 2.6.1.39). Catalysed by 2-aminoadipate transaminase: NF557_06665.
D-Glycerate <=> 2-Phospho-D-glycerate. D-Glycerate + ATP <=> 2-Phospho-D-glycerate + ADP (R08572, EC 2.7.1.165). Catalysed by glycerate 2-kinase: NF557_06355, NF557_06420.
Glycolate + Oxygen <=> Glyoxylate + Hydrogen peroxide (R00475, EC 1.1.3.15). Catalysed by glycolate dehydrogenase FAD-linked subunit: NF557_01775, NF557_12485.
Glyoxylate + L-Glutamate <=> 2-Oxoglutarate + Glycine. Glycine + 2-Oxoglutarate <=> Glyoxylate + L-Glutamate (R00372, EC 2.6.1.-). Catalysed by 2-aminoadipate transaminase: NF557_06665.
Glyoxylate <=> Glycine. L-Alanine + Glyoxylate <=> Pyruvate + Glycine (R00369, EC 2.6.1.-). Catalysed by 2-aminoadipate transaminase: NF557_06665.
Malonyl-[acp] methyl ester <=> 3-Ketoglutaryl-[acp] methyl ester. Malonyl-[acp] methyl ester + Malonyl-[acyl-carrier protein] <=> 3-Ketoglutaryl-[acp] methyl ester + CO2 + Acyl-carrier protein (R10115, EC 2.3.1.179). Catalysed by 3-oxoacyl-[acyl-carrier-protein] synthase II: fabF.
3-Ketoglutaryl-[acp] methyl ester <=> 3-Hydroxyglutaryl-[acp] methyl ester. 3-Ketoglutaryl-[acp] methyl ester + NADPH + H+ <=> 3-Hydroxyglutaryl-[acp] methyl ester + NADP+ (R10116, EC 1.1.1.100). Catalysed by 3-oxoacyl-[acyl-carrier protein] reductase: NF557_03370, NF557_09490, NF557_09510, fabG.
Glutaryl-[acp] methyl ester <=> 3-Ketopimeloyl-[acp] methyl ester. Glutaryl-[acp] methyl ester + Malonyl-[acyl-carrier protein] <=> 3-Ketopimeloyl-[acp] methyl ester + CO2 + Acyl-carrier protein (R10119, EC 2.3.1.179). Catalysed by 3-oxoacyl-[acyl-carrier-protein] synthase II: fabF.
3-Ketopimeloyl-[acp] methyl ester <=> 3-Hydroxypimeloyl-[acp] methyl ester. 3-Ketopimeloyl-[acp] methyl ester + NADPH + H+ <=> 3-Hydroxypimeloyl-[acp] methyl ester + NADP+ (R10120, EC 1.1.1.100). Catalysed by 3-oxoacyl-[acyl-carrier protein] reductase: NF557_03370, NF557_09490, NF557_09510, fabG.
Riboflavin <=> FMN. ATP + Riboflavin <=> ADP + FMN (R00549, EC 2.7.1.26). Catalysed by riboflavin kinase / FMN adenylyltransferase: NF557_07995, NF557_10905.
FMN <=> FAD. ATP + FMN <=> Diphosphate + FAD (R00161, EC 2.7.7.2). Catalysed by riboflavin kinase / FMN adenylyltransferase: NF557_07995, NF557_10905.
Thiamin monophosphate <=> Thiamin diphosphate. ATP + Thiamin monophosphate <=> ADP + Thiamin diphosphate (R00617, EC 2.7.4.16). Catalysed by thiamine-monophosphate kinase: thiL (NF557_11340).
2-Methoxy-6-all-trans-polyprenyl-1,4-benzoquinol <=> 5-Methoxy-2-methyl-3-(all-trans-polyprenyl)benzene-1,4-diol. S-Adenosyl-L-methionine + 2-Methoxy-6-all-trans-polyprenyl-1,4-benzoquinol <=> S-Adenosyl-L-homocysteine + 5-Methoxy-2-methyl-3-(all-trans-polyprenyl)benzene-1,4-diol (R09737, EC 2.1.1.201). Catalysed by demethylmenaquinone methyltransferase / 2-methoxy-6-polyprenyl-1,4-benzoquinol methylase: NF557_03130.
UDP-glucose <=> UDP-glucuronate. UDP-glucose + H2O + 2 NAD+ <=> UDP-glucuronate + 2 NADH + 2 H+ (R00286, EC 1.1.1.22). Catalysed by UDPglucose 6-dehydrogenase: NF557_16630, NF557_17260.
trans-Cinnamate <=> cis-3-(3-Carboxyethenyl)-3,5-cyclohexadiene-1,2-diol. trans-Cinnamate + Oxygen + NADH + H+ <=> cis-3-(3-Carboxyethenyl)-3,5-cyclohexadiene-1,2-diol + NAD+ (R06783, EC 1.14.12.19). Catalysed by 3-phenylpropionate/trans-cinnamate dioxygenase ferredoxin reductase component: NF557_06970; 3-phenylpropionate/trans-cinnamate dioxygenase ferredoxin component: NF557_09565.
L-Tryptophan <=> L-Formylkynurenine. L-Tryptophan + Oxygen <=> L-Formylkynurenine (R00678, EC 1.13.11.11). Catalysed by tryptophan 2,3-dioxygenase: kynA (NF557_11730).
3-Hydroxy-L-kynurenine <=> 3-Hydroxyanthranilate. 3-Hydroxy-L-kynurenine + H2O <=> 3-Hydroxyanthranilate + L-Alanine (R02668, EC 3.7.1.3). Catalysed by kynureninase: NF557_11725.
Nicotinate D-ribonucleotide <=> Deamino-NAD+. ATP + Nicotinate D-ribonucleotide <=> Diphosphate + Deamino-NAD+ (R03005, EC 2.7.7.18). Catalysed by nicotinate-nucleotide adenylyltransferase: nadD (NF557_10810).
Deamino-NAD+ <=> NAD+. ATP + Deamino-NAD+ + Ammonia <=> AMP + Diphosphate + NAD+ (R00189, EC 6.3.1.5). Catalysed by NAD+ synthase: nadE (NF557_00365).
Oxaloacetate <=> L-Aspartate. L-Aspartate + 2-Oxoglutarate <=> Oxaloacetate + L-Glutamate (R00355, EC 2.6.1.1). Catalysed by aspartate aminotransferase: NF557_03500, NF557_05450.
Pyruvate <=> L-Alanine. L-Alanine + 2-Oxoglutarate <=> Pyruvate + L-Glutamate (R00258, EC 2.6.1.2). Catalysed by alanine-synthesizing transaminase: NF557_04365.
cis-2,3-Dihydro-2,3-dihydroxybiphenyl <=> Biphenyl-2,3-diol. cis-2,3-Dihydro-2,3-dihydroxybiphenyl + NAD+ <=> Biphenyl-2,3-diol + NADH + H+ (R05239, EC 1.3.1.56). Catalysed by cis-2,3-dihydrobiphenyl-2,3-diol dehydrogenase: hcaB (NF557_09240).
cis-2,3-Dihydro-2,3-dihydroxy-4'-chlorobiphenyl <=> 2,3-Dihydroxy-4'-chlorobiphenyl. cis-2,3-Dihydro-2,3-dihydroxy-4'-chlorobiphenyl + NAD+ <=> 2,3-Dihydroxy-4'-chlorobiphenyl + NADH + H+ (R05241, EC 1.3.1.56). Catalysed by cis-2,3-dihydrobiphenyl-2,3-diol dehydrogenase: hcaB.
(6Z,9Z,12Z,15Z,18Z,21Z)-Tetracosahexaenoyl-CoA => (2E,6Z,9Z,12Z,15Z,18Z,21Z)-Tetracosaheptaenoyl-CoA. (6Z,9Z,12Z,15Z,18Z,21Z)-Tetracosahexaenoyl-CoA + Oxygen <=> (2E,6Z,9Z,12Z,15Z,18Z,21Z)-Tetracosaheptaenoyl-CoA + Hydrogen peroxide (R07934, EC 1.3.3.6). Catalysed by acyl-CoA oxidase: NF557_03355.
(6Z,9Z,12Z,15Z,18Z)-Tetracosapentaenoyl-CoA => (2E,6Z,9Z,12Z,15Z,18Z)-Tetracosahexaenoyl-CoA. (6Z,9Z,12Z,15Z,18Z)-Tetracosapentaenoyl-CoA + Oxygen <=> (2E,6Z,9Z,12Z,15Z,18Z)-Tetracosahexaenoyl-CoA + Hydrogen peroxide (R07950, EC 1.3.3.6). Catalysed by acyl-CoA oxidase: NF557_03355.
N-Acetyl-L-citrulline <=> L-Citrulline. N-Acetyl-L-citrulline + H2O <=> Acetate + L-Citrulline (R09107, EC 3.5.1.16). Catalysed by acetylornithine deacetylase: NF557_06660.
Anthraniloyl-CoA <=> 2-Methylquinolin-4-ol. Anthraniloyl-CoA + 2 Malonyl-CoA <=> 2-Methylquinolin-4-ol + 3 CO2 + 3 CoA (R12049, EC 2.3.1.-). Catalysed by acyl carrier protein: NF557_10400.
Indoleglycerol phosphate <=> Indole. Indoleglycerol phosphate <=> Indole + D-Glyceraldehyde 3-phosphate (R02340, EC 4.2.1.20). Catalysed by tryptophan synthase alpha chain: trpA; tryptophan synthase beta chain: trpB.
Acetate <=> Acetyl-CoA. ATP + Acetate + CoA <=> AMP + Diphosphate + Acetyl-CoA (R00235, EC 6.2.1.1). Catalysed by acetyl-CoA synthetase: acs (NF557_01740), NF557_05075, NF557_13130.
2-Aminomuconate semialdehyde <=> 2-Aminomuconate. 2-Aminomuconate semialdehyde + NAD+ + H2O <=> 2-Aminomuconate + H+ + NADH (R03889, EC 1.2.1.32). Catalysed by aminomuconate-semialdehyde/2-hydroxymuconate-6-semialdehyde dehydrogenase: NF557_14850, NF557_15610.
2-Oxo-3-hydroxy-4-phosphobutanoate <=> O-Phospho-4-hydroxy-L-threonine. O-Phospho-4-hydroxy-L-threonine + 2-Oxoglutarate <=> 2-Oxo-3-hydroxy-4-phosphobutanoate + L-Glutamate (R05085, EC 2.6.1.52). Catalysed by phosphoserine aminotransferase: serC.
Pyridoxine phosphate <=> Pyridoxal phosphate. Pyridoxine phosphate + Oxygen <=> Hydrogen peroxide + Pyridoxal phosphate (R00278, EC 1.4.3.5). Catalysed by pyridoxamine 5'-phosphate oxidase: pdxH (NF557_02305).
Thiamin monophosphate <=> Thiamine. Thiamin monophosphate + H2O <=> Thiamine + Orthophosphate (R02135, EC 3.1.3.100). Catalysed by ribosome biogenesis GTPase / thiamine phosphate phosphatase: rsgA (NF557_04340).
2-trans,6-trans-Farnesal <=> Farnesoic acid. 2-trans,6-trans-Farnesal + NAD+ + H2O <=> Farnesoic acid + NADH + H+ (R08146, EC 1.2.1.3). Catalysed by aldehyde dehydrogenase (NAD+): NF557_04710, NF557_14000, NF557_14035.
Maleic acid <=> Fumarate (R01087, EC 5.2.1.1). Catalysed by maleate isomerase: NF557_06675.
L-Threonine <=> 2-Oxobutanoate. L-Threonine <=> 2-Oxobutanoate + Ammonia (R00996, EC 4.3.1.19). Catalysed by threonine dehydratase: ilvA (NF557_14215), ilvA (NF557_16810).
Ammonia <=> L-Glutamine. ATP + L-Glutamate + Ammonia <=> ADP + Orthophosphate + L-Glutamine (R00253, EC 6.3.1.2). Catalysed by glutamine synthetase: glnA (NF557_06245), NF557_10245.
Very-long-chain acyl-CoA <=> Very-long-chain alpha-carboxyacyl-CoA. ATP + Very-long-chain acyl-CoA + HCO3- <=> ADP + Orthophosphate + Very-long-chain alpha-carboxyacyl-CoA (R13256, EC 6.4.1.-). Catalysed by acetyl-CoA/propionyl-CoA/long-chain acyl-CoA carboxylase, biotin carboxylase, biotin carboxyl carrier protein: NF557_04805; propionyl-CoA/long-chain acyl-CoA carboxylase carboxyl transferase subunit: NF557_04885.
(2R)-3-Sulfolactate <=> 3-Sulfopyruvate. (2R)-3-Sulfolactate + NAD+ <=> 3-Sulfopyruvate + NADH + H+ (R07136, EC 1.1.1.37). Catalysed by malate dehydrogenase: NF557_04585.
N-Acetylornithine <=> L-Ornithine. N-Acetylornithine + H2O <=> Acetate + L-Ornithine (R00669, EC 3.5.1.16). Catalysed by acetylornithine deacetylase: NF557_06660.
D-Glucuronate <=> D-Fructuronate (R01482, EC 5.3.1.12). Catalysed by glucuronate isomerase: uxaC (NF557_15180).
D-Fructuronate <=> D-Mannonate. D-Mannonate + NAD+ <=> D-Fructuronate + NADH + H+ (R02454, EC 1.1.1.57). Catalysed by fructuronate reductase: NF557_15175.
Propanoyl-CoA <=> Propenoyl-CoA. Propanoyl-CoA + Oxygen <=> Propenoyl-CoA + Hydrogen peroxide (R12356, EC 1.3.3.6). Catalysed by acyl-CoA oxidase: NF557_03355.
O-Phospho-L-homoserine <=> L-Threonine. O-Phospho-L-homoserine + H2O <=> L-Threonine + Orthophosphate (R01466, EC 4.2.3.1). Catalysed by threonine synthase: thrC (NF557_12985).
2-Hydroxy-5-carboxymethylmuconate semialdehyde <=> 5-Carboxymethyl-2-hydroxymuconate. 2-Hydroxy-5-carboxymethylmuconate semialdehyde + NAD+ + H2O <=> 5-Carboxymethyl-2-hydroxymuconate + NADH + H+ (R04418, EC 1.2.1.60). Catalysed by 5-carboxymethyl-2-hydroxymuconic-semialdehyde dehydrogenase: hpaE (NF557_12950).
L-Ribulose 5-phosphate <=> D-Xylulose 5-phosphate (R05850, EC 5.1.3.4). Catalysed by L-ribulose-5-phosphate 4-epimerase: NF557_12020.
D-Galacturonate <=> D-Tagaturonate (R01983, EC 5.3.1.12). Catalysed by glucuronate isomerase: uxaC.
L-Serine <=> Pyruvate. L-Serine <=> Pyruvate + Ammonia (R00220, EC 4.3.1.19). Catalysed by threonine dehydratase: ilvA.
3-Aminopropanal <=> beta-Alanine. 3-Aminopropanal + NAD+ + H2O <=> beta-Alanine + NADH + H+ (R00904, EC 1.2.1.3). Catalysed by aldehyde dehydrogenase (NAD+): NF557_04710, NF557_14000, NF557_14035.
UDP-N-acetyl-alpha-D-glucosamine <=> UDP-N-acetyl-2-amino-2-deoxy-D-glucuronate. UDP-N-acetyl-alpha-D-glucosamine + 2 NAD+ + H2O <=> UDP-N-acetyl-2-amino-2-deoxy-D-glucuronate + 2 NADH + 2 H+ (R00421, EC 1.1.1.136). Catalysed by UDP-N-acetyl-D-glucosamine dehydrogenase: NF557_17285.
UDP-2-acetamido-3-amino-2,3-dideoxy-alpha-D-glucuronate <=> UDP-2,3-diacetamido-2,3-dideoxy-alpha-D-glucuronate. Acetyl-CoA + UDP-2-acetamido-3-amino-2,3-dideoxy-alpha-D-glucuronate <=> CoA + UDP-2,3-diacetamido-2,3-dideoxy-alpha-D-glucuronate (R10100, EC 2.3.1.201). Catalysed by UDP-2-acetamido-3-amino-2,3-dideoxy-glucuronate N-acetyltransferase: NF557_07140.
Decaprenol phosphate + UDP-N-acetyl-D-glucosamine <=> GlcNAc-pyrophosphoryldecaprenol. UDP-N-acetyl-D-glucosamine + Decaprenol phosphate <=> UMP + GlcNAc-pyrophosphoryldecaprenol (R12075, EC 2.7.8.35). Catalysed by UDP-GlcNAc:undecaprenyl-phosphate/decaprenyl-phosphate GlcNAc-1-phosphate transferase: NF557_13955.
N4-Acetylaminobutanal <=> 4-Acetamidobutanoate. N4-Acetylaminobutanal + NAD+ + H2O <=> 4-Acetamidobutanoate + NADH + H+ (R05050, EC 1.2.1.3). Catalysed by aldehyde dehydrogenase (NAD+): NF557_04710, NF557_14000, NF557_14035.
UDP-alpha-D-galactose <=> UDP-glucose. UDP-glucose <=> UDP-alpha-D-galactose (R00291, EC 5.1.3.2). Catalysed by UDP-glucose 4-epimerase: galE (NF557_00780), NF557_02110, NF557_02900.
1-Acyl-sn-glycerol 3-phosphate <=> Phosphatidate. Phosphatidate + CoA <=> 1-Acyl-sn-glycerol 3-phosphate + Acyl-CoA (R02241, EC 2.3.1.51). Catalysed by 1-acyl-sn-glycerol-3-phosphate acyltransferase: NF557_01520, NF557_06580.
1,2-Diacyl-sn-glycerol <=> Triacylglycerol. Triacylglycerol + CoA <=> 1,2-Diacyl-sn-glycerol + Acyl-CoA (R02251, EC 2.3.1.20). Catalysed by wax synthase / diacylglycerol O-acyltransferase: NF557_03950, NF557_11640.
(S)-beta-Tyrosyl-[pcp] <=> (S)-3-Chloro-beta-tyrosyl-[pcp]. (S)-beta-Tyrosyl-[pcp] + FADH2 + Cl- + Oxygen + H+ <=> (S)-3-Chloro-beta-tyrosyl-[pcp] + FAD + 2 H2O (R11368, EC 1.14.19.-). Catalysed by flavin reductase: NF557_04055.
2,5-Dioxopentanoate <=> 2-Oxoglutarate. 2,5-Dioxopentanoate + NADP+ + H2O <=> 2-Oxoglutarate + NADPH + H+ (R00264, EC 1.2.1.3). Catalysed by aldehyde dehydrogenase (NAD+): NF557_04710, NF557_14000, NF557_14035.
Ectoine <=> N(alpha)-Acetyl-L-2,4-diaminobutyrate. Ectoine + H2O <=> N(alpha)-Acetyl-L-2,4-diaminobutyrate (R09800, EC 3.5.4.44). Catalysed by ectoine hydrolase: NF557_06670.
Phosphatidate <=> CDP-diacylglycerol. CTP + Phosphatidate <=> Diphosphate + CDP-diacylglycerol (R01799, EC 2.7.7.41). Catalysed by phosphatidate cytidylyltransferase: NF557_11110.
(R)-2-Aza-beta-tyrosyl-[pcp] <=> (R)-2-Aza-3-chloro-beta-tyrosyl-[pcp]. (R)-2-Aza-beta-tyrosyl-[pcp] + FADH2 + Cl- + Oxygen + H+ <=> (R)-2-Aza-3-chloro-beta-tyrosyl-[pcp] + FAD + 2 H2O (R11393, EC 1.14.19.-). Catalysed by flavin reductase: NF557_04055.
L-Arogenate <=> L-Phenylalanine. L-Arogenate <=> L-Phenylalanine + H2O + CO2 (R00691, EC 4.2.1.51). Catalysed by prephenate dehydratase: pheA.
L-Glutamate 5-semialdehyde <=> L-Glutamate. L-Glutamate 5-semialdehyde + NADP+ + H2O <=> L-Glutamate + NADPH + H+ (R13148, EC 1.2.1.88). Catalysed by 1-pyrroline-5-carboxylate dehydrogenase: pruA (NF557_11630).
Sphingosine 1-phosphate <=> Ethanolamine phosphate. Sphingosine 1-phosphate <=> Ethanolamine phosphate + Hexadecenal (R06516, EC 4.1.2.27). Catalysed by sphinganine-1-phosphate aldolase: NF557_16640.
Nitrate <=> Nitrite. Nitrate + Hydroquinone <=> Nitrite + Quinone + H2O (R09497, EC 1.7.5.1). Catalysed by nitrate reductase / nitrite oxidoreductase, alpha subunit: NF557_08570; nitrate reductase / nitrite oxidoreductase, beta subunit: narH; nitrate reductase gamma subunit: narI.
UDP-N-acetyl-alpha-D-glucosamine <=> UDP-N-acetyl-D-mannosamine (R00420, EC 5.1.3.14). Catalysed by UDP-N-acetylglucosamine 2-epimerase (non-hydrolysing): wecB (NF557_07220), wecB (NF557_15960).
Hexadecanoic acid <=> Palmitoyl-CoA. ATP + Hexadecanoic acid + CoA <=> AMP + Palmitoyl-CoA + Diphosphate (R01280, EC 6.2.1.3). Catalysed by long-chain-fatty-acid---CoA ligase: NF557_00255, NF557_02540, NF557_05095, NF557_06525, NF557_10895.
Ubiquinone + NADH + H+ => Ubiquinol + NAD+. Ubiquinone + NADH + H+ + 4 H+ <=> Ubiquinol + NAD+ + 4 H+ (R11945, EC 7.1.1.2). Catalysed by NADH-quinone oxidoreductase subunit A: NF557_03145, NF557_03250; NADH-quinone oxidoreductase subunit B: NF557_03150, NF557_03255; NADH-quinone oxidoreductase subunit C: NF557_03155; NADH-quinone oxidoreductase subunit D: NF557_01975, NF557_03160; NADH-quinone oxidoreductase subunit E: nuoE (NF557_03165); NADH-quinone oxidoreductase subunit F: nuoF (NF557_03170); NADH-quinone oxidoreductase subunit G: NF557_03175; NADH-quinone oxidoreductase subunit H: nuoH (NF557_03180), nuoH (NF557_03265); NADH-quinone oxidoreductase subunit I: nuoI (NF557_03185), NF557_03270; NADH-quinone oxidoreductase subunit J: NF557_03190, NF557_03275; NADH-quinone oxidoreductase subunit K: nuoK (NF557_03195), nuoK (NF557_03280); NADH-quinone oxidoreductase subunit L: nuoL (NF557_03200); NADH-quinone oxidoreductase subunit M: NF557_03205, NF557_03290; NADH-quinone oxidoreductase subunit N: nuoN (NF557_03210), NF557_03295.
D-Ribose 5-phosphate <=> 5-Phospho-alpha-D-ribose 1-diphosphate. ATP + D-Ribose 5-phosphate <=> AMP + 5-Phospho-alpha-D-ribose 1-diphosphate (R01049, EC 2.7.6.1). Catalysed by ribose-phosphate pyrophosphokinase: NF557_14465.
D-Ribose 5-phosphate + D-Glyceraldehyde 3-phosphate + L-Glutamine <=> Pyridoxal phosphate. D-Ribose 5-phosphate + D-Glyceraldehyde 3-phosphate + L-Glutamine <=> Pyridoxal phosphate + L-Glutamate + 3 H2O + Orthophosphate (R10089, EC 4.3.3.6). Catalysed by pyridoxal 5'-phosphate synthase pdxS subunit: pdxS (NF557_08265); pyridoxal 5'-phosphate synthase pdxT subunit: pdxT (NF557_08270).
2-Oxoadipate <=> Glutaryl-CoA. 2-Oxoadipate + CoA + NAD+ <=> Glutaryl-CoA + CO2 + NADH + H+ (R01933, EC 1.2.1.-). Catalysed by dihydrolipoyl dehydrogenase: lpdA.
Malonyl-[acyl-carrier protein] + Hexadecanoyl-[acp] <=> 3-Oxostearoyl-[acp]. Hexadecanoyl-[acp] + Malonyl-[acyl-carrier protein] <=> 3-Oxostearoyl-[acp] + Acyl-carrier protein + CO2 (R07762, EC 2.3.1.179). Catalysed by 3-oxoacyl-[acyl-carrier-protein] synthase II: fabF.
3-Oxostearoyl-[acp] <=> (3R)-3-Hydroxyoctadecanoyl-[acyl-carrier protein]. 3-Oxostearoyl-[acp] + NADPH + H+ <=> (3R)-3-Hydroxyoctadecanoyl-[acyl-carrier protein] + NADP+ (R07763, EC 1.1.1.100). Catalysed by 3-oxoacyl-[acyl-carrier protein] reductase: NF557_03370, NF557_09490, NF557_09510, fabG.
Octanoic acid <=> [Lipoyl-carrier protein E2]-N6-octanoyl-L-lysine. ATP + Octanoic acid + Lipoyl-carrier protein E2 <=> [Lipoyl-carrier protein E2]-N6-octanoyl-L-lysine + AMP + Diphosphate (R12429, EC 6.3.1.20). Catalysed by lipoate---protein ligase: NF557_15755.
Retinol <=> Retinal. Retinol + NAD+ <=> Retinal + NADH + H+ (R02124, EC 1.1.1.1). Catalysed by alcohol dehydrogenase, propanol-preferring: NF557_01005.
CoA <=> Acyl-carrier protein. CoA + Apo-[acyl-carrier protein] <=> Adenosine 3',5'-bisphosphate + Acyl-carrier protein (R01625, EC 2.7.8.7, 2.7.8.-). Catalysed by holo-[acyl-carrier protein] synthase: NF557_14140; 4'-phosphopantetheinyl transferase: NF557_01545.
Acetoacetyl-CoA <=> Acetoacetate. Succinyl-CoA + Acetoacetate <=> Succinate + Acetoacetyl-CoA (R00410, EC 2.8.3.5). Catalysed by 3-oxoacid CoA-transferase subunit A: NF557_05695, NF557_11800; 3-oxoacid CoA-transferase subunit B: NF557_05700, NF557_11805.
Acetoacetyl-CoA <=> Acetoacetate. ATP + Acetoacetate + CoA <=> AMP + Diphosphate + Acetoacetyl-CoA (R01357, EC 6.2.1.16). Catalysed by acetoacetyl-CoA synthetase: NF557_05560.
Acetoacetyl-CoA <=> (S)-3-Hydroxybutanoyl-CoA. (S)-3-Hydroxybutanoyl-CoA + NADP+ <=> Acetoacetyl-CoA + NADPH + H+ (R01976, EC 1.1.1.157). Catalysed by 3-hydroxybutyryl-CoA dehydrogenase: NF557_00810, NF557_13875.
(R)-3-Hydroxybutanoyl-CoA <=> Poly-beta-hydroxybutyrate. n (R)-3-Hydroxybutanoyl-CoA <=> Poly-beta-hydroxybutyrate + n CoA (R04254, EC 2.3.1.304). Catalysed by poly[(R)-3-hydroxyalkanoate] polymerase subunit PhaC: NF557_07585.
3-Oxopropanoate <=> beta-Alanine. beta-Alanine + 2-Oxoglutarate <=> 3-Oxopropanoate + L-Glutamate (R00908, EC 2.6.1.19, 2.6.1.55). Catalysed by 4-aminobutyrate aminotransferase: NF557_06640; taurine---2-oxoglutarate transaminase: NF557_01095.
Propanoyl-CoA <=> Propanoyl phosphate. Propanoyl-CoA + Orthophosphate <=> Propanoyl phosphate + CoA (R00921, EC 2.3.1.8). Catalysed by phosphate acetyltransferase: pta.
Propanoyl-CoA <=> Enzyme N6-(S-propyldihydrolipoyl)lysine. Propanoyl-CoA + Enzyme N6-(dihydrolipoyl)lysine <=> CoA + Enzyme N6-(S-propyldihydrolipoyl)lysine (R10998, EC 2.3.1.168). Catalysed by 2-oxoisovalerate dehydrogenase E2 component (dihydrolipoyl transacylase): NF557_00885, NF557_16310.
L-Glutamate <=> L-Glutamine. L-Glutamine + H2O <=> L-Glutamate + Ammonia (R00256, EC 3.5.1.2, 6.3.5.5). Catalysed by glutaminase: glsA (NF557_03965); carbamoyl-phosphate synthase large subunit: carB; carbamoyl-phosphate synthase small subunit: carA.
L-Glutamate <=> D-Glutamate (R00260, EC 5.1.1.3). Catalysed by glutamate racemase: murI (NF557_13170).
2-Oxoglutarate <=> L-Glutamate. 2 L-Glutamate + NADP+ <=> L-Glutamine + 2-Oxoglutarate + NADPH + H+ (R00114, EC 1.4.1.13). Catalysed by glutamate synthase (NADPH) large chain: gltB; glutamate synthase (NADPH) small chain: NF557_09685.
L-Glutamate <=> (S)-1-Pyrroline-5-carboxylate. (S)-1-Pyrroline-5-carboxylate + NAD+ + 2 H2O <=> L-Glutamate + NADH + H+ (R00707, EC 1.2.1.88). Catalysed by 1-pyrroline-5-carboxylate dehydrogenase: pruA.
2-Oxoglutarate <=> L-Glutamate. L-Glutamate + NAD+ + H2O <=> 2-Oxoglutarate + Ammonia + NADH + H+ (R00243, EC 1.4.1.2). Catalysed by glutamate dehydrogenase: NF557_11615.
(4R)-4-Hydroxy-2-oxoglutarate <=> L-erythro-4-Hydroxyglutamate. L-erythro-4-Hydroxyglutamate + 2-Oxoglutarate <=> (4R)-4-Hydroxy-2-oxoglutarate + L-Glutamate (R05052, EC 2.6.1.1). Catalysed by aspartate aminotransferase: NF557_03500, NF557_05450.
L-erythro-4-Hydroxyglutamate <=> L-1-Pyrroline-3-hydroxy-5-carboxylate. L-1-Pyrroline-3-hydroxy-5-carboxylate + NAD+ + 2 H2O <=> L-erythro-4-Hydroxyglutamate + NADH + H+ (R04444, EC 1.2.1.88). Catalysed by 1-pyrroline-5-carboxylate dehydrogenase: pruA.
L-erythro-4-Hydroxyglutamate <=> L-1-Pyrroline-3-hydroxy-5-carboxylate. L-1-Pyrroline-3-hydroxy-5-carboxylate + NADP+ + 2 H2O <=> L-erythro-4-Hydroxyglutamate + NADPH + H+ (R04445, EC 1.2.1.88). Catalysed by 1-pyrroline-5-carboxylate dehydrogenase: pruA.
L-erythro-4-Hydroxyglutamate <=> L-4-Hydroxyglutamate semialdehyde. L-erythro-4-Hydroxyglutamate + NADH + H+ <=> L-4-Hydroxyglutamate semialdehyde + NAD+ + H2O (R05051, EC 1.2.1.88). Catalysed by 1-pyrroline-5-carboxylate dehydrogenase: pruA.
Glyoxylate <=> Glycolate. Glycolate + Acceptor <=> Glyoxylate + Reduced acceptor (R00476, EC 1.1.99.14). Catalysed by glycolate dehydrogenase FAD-linked subunit: NF557_01775, NF557_12485.
Pyridoxine <=> Pyridoxine phosphate. ATP + Pyridoxine <=> ADP + Pyridoxine phosphate (R01909, EC 2.7.1.35). Catalysed by pyridoxine kinase: thiD (NF557_16870).
Glycine <=> L-2-Amino-3-oxobutanoic acid. Acetyl-CoA + Glycine <=> CoA + L-2-Amino-3-oxobutanoic acid (R00371, EC 2.3.1.29). Catalysed by glycine C-acetyltransferase: NF557_12860.
Glycine <=> L-Threonine. L-Threonine <=> Glycine + Acetaldehyde (R00751, EC 4.1.2.48). Catalysed by threonine aldolase: NF557_06590.
L-Threonine <=> L-2-Amino-3-oxobutanoic acid. L-Threonine + NAD+ <=> L-2-Amino-3-oxobutanoic acid + NADH + H+ (R01465, EC 1.1.1.103). Catalysed by threonine 3-dehydrogenase: tdh (NF557_12855).
Ammonia <=> Carbamoyl phosphate. ATP + Ammonia + HCO3- <=> ADP + Carbamoyl phosphate + H2O (R00150, EC 2.7.2.2). Catalysed by carbamate kinase: NF557_16580.
(S)-Lactate <=> Acetate. (S)-Lactate + Oxygen <=> Acetate + CO2 + H2O (R00319, EC 1.13.12.4). Catalysed by lactate 2-monooxygenase: NF557_02525.
Acetate <=> Acetyl adenylate. ATP + Acetate <=> Diphosphate + Acetyl adenylate (R00316, EC 6.2.1.1). Catalysed by acetyl-CoA synthetase: acs, NF557_05075, NF557_13130.
Acetyl adenylate <=> Acetyl-CoA. Acetyl adenylate + CoA <=> AMP + Acetyl-CoA (R00236, EC 6.2.1.1). Catalysed by acetyl-CoA synthetase: acs, NF557_05075, NF557_13130.
Acetaldehyde <=> Acetate. Acetaldehyde + NAD+ + H2O <=> Acetate + NADH + H+ (R00710, EC 1.2.1.3). Catalysed by aldehyde dehydrogenase (NAD+): NF557_04710, NF557_14000, NF557_14035.
Acetyl phosphate <=> Acetate. Acetyl phosphate + H2O <=> Acetate + Orthophosphate (R00317, EC 3.6.1.7). Catalysed by acylphosphatase: NF557_11270.
Pyruvate <=> L-Cysteine. L-Cysteine + H2O <=> Hydrogen sulfide + Pyruvate + Ammonia (R00782, EC 4.4.1.13). Catalysed by cysteine-S-conjugate beta-lyase: NF557_01170.
L-Cystine <=> Thiocysteine. L-Cystine + H2O <=> Pyruvate + Ammonia + Thiocysteine (R02408, EC 4.4.1.13). Catalysed by cysteine-S-conjugate beta-lyase: NF557_01170.
L-Cysteate <=> 3-Sulfopyruvate. L-Cysteate + 2-Oxoglutarate <=> 3-Sulfopyruvate + L-Glutamate (R02433, EC 2.6.1.1). Catalysed by aspartate aminotransferase: NF557_03500, NF557_05450.
D-Alanine <=> D-Alanyl-D-alanine. ATP + 2 D-Alanine <=> ADP + Orthophosphate + D-Alanyl-D-alanine (R01150, EC 6.3.2.4). Catalysed by D-alanine-D-alanine ligase: NF557_11355.
Pyruvate <=> Mercaptopyruvate. Mercaptopyruvate + Thioredoxin <=> Hydrogen sulfide + Pyruvate + Thioredoxin disulfide (R03105, EC 2.8.1.2). Catalysed by thiosulfate/3-mercaptopyruvate sulfurtransferase: NF557_08430, NF557_10475.
3-Sulfinylpyruvate <=> 3-Sulfino-L-alanine. 3-Sulfino-L-alanine + 2-Oxoglutarate <=> 3-Sulfinylpyruvate + L-Glutamate (R02619, EC 2.6.1.1). Catalysed by aspartate aminotransferase: NF557_03500, NF557_05450.
L-Cysteine + [Enzyme]-cysteine <=> [Enzyme]-S-sulfanylcysteine. [Enzyme]-cysteine + L-Cysteine <=> [Enzyme]-S-sulfanylcysteine + L-Alanine (R07460, EC 2.8.1.7). Catalysed by cysteine desulfurase: NF557_13400.
Taurine <=> Sulfoacetaldehyde. Taurine + 2-Oxoglutarate <=> Sulfoacetaldehyde + L-Glutamate (R01684, EC 2.6.1.55). Catalysed by taurine---2-oxoglutarate transaminase: NF557_01095.
Mercaptopyruvate <=> L-Cysteine. L-Cysteine + 2-Oxoglutarate <=> Mercaptopyruvate + Glutamate (R00896, EC 2.6.1.1). Catalysed by aspartate aminotransferase: NF557_03500, NF557_05450.
Phosphoenolpyruvate <=> Pyruvate. Nucleoside triphosphate + Pyruvate <=> NDP + Phosphoenolpyruvate (R02320, EC 2.7.1.40). Catalysed by pyruvate kinase: pyk.
Phosphoenolpyruvate <=> Enolpyruvoyl-2-diphospho-5'-guanosine. Phosphoenolpyruvate + GTP <=> Enolpyruvoyl-2-diphospho-5'-guanosine + Diphosphate (R12646, EC 2.7.7.105). Catalysed by 2-phospho-L-lactate/phosphoenolpyruvate guanylyltransferase: cofC.
Enolpyruvoyl-2-diphospho-5'-guanosine <=> Dehydro coenzyme F420-0. Enolpyruvoyl-2-diphospho-5'-guanosine + 7,8-Didemethyl-8-hydroxy-5-deazariboflavin <=> GMP + Dehydro coenzyme F420-0 (R12648, EC 2.7.8.28). Catalysed by LPPG:FO 2-phospho-L-lactate transferase: cofD.
Dehydro coenzyme F420-0 <=> Coenzyme F420-0. Coenzyme F420-0 + FMN <=> Dehydro coenzyme F420-0 + Reduced FMN (R12720, EC 1.3.8.17). Catalysed by dehydro coenzyme F420 reductase / coenzyme F420-0:L-glutamate ligase / coenzyme F420-1:gamma-L-glutamate ligase: NF557_11785.
2-Oxoglutarate <=> Succinyl-CoA. 2-Oxoglutarate + CoA + NAD+ <=> Succinyl-CoA + CO2 + NADH + H+ (R08549, EC 1.2.1.105). Catalysed by dihydrolipoyl dehydrogenase: lpdA; multifunctional 2-oxoglutarate metabolism enzyme: NF557_14050.
D-Glutamate <=> D-Glutamine. D-Glutamine + H2O <=> D-Glutamate + Ammonia (R01579, EC 3.5.1.2). Catalysed by glutaminase: glsA.
(3S)-Citramalyl-CoA <=> (S)-2-Methylmalate. Succinyl-CoA + (S)-2-Methylmalate <=> Succinate + (3S)-Citramalyl-CoA (R03154, EC 2.8.3.22). Catalysed by itaconate CoA-transferase: NF557_15900.
Succinate semialdehyde <=> 2,4-Dihydroxyhept-2-enedioate. Succinate semialdehyde + Pyruvate <=> 2,4-Dihydroxyhept-2-enedioate (R01647, EC 4.1.2.52). Catalysed by 4-hydroxy-2-oxoheptanedioate aldolase: NF557_12965.
2-Hydroxy-2,4-pentadienoate <=> 2-Hydroxy-6-oxoocta-2,4,7-trienoate. 2-Hydroxy-6-oxoocta-2,4,7-trienoate + H2O <=> 2-Hydroxy-2,4-pentadienoate + Acrylic acid (R05362, EC 3.7.1.9). Catalysed by 2-hydroxymuconate-semialdehyde hydrolase: NF557_14820.
2-Hydroxy-6-oxoocta-2,4,7-trienoate <=> 3-Vinylcatechol. 3-Vinylcatechol + Oxygen <=> 2-Hydroxy-6-oxoocta-2,4,7-trienoate (R05404, EC 1.13.11.2). Catalysed by catechol 2,3-dioxygenase: NF557_06960.
2-Methylpropanoyl-CoA <=> 2-Methylprop-2-enoyl-CoA. 2-Methylpropanoyl-CoA + Acceptor <=> 2-Methylprop-2-enoyl-CoA + Reduced acceptor (R02661, EC 1.3.8.5). Catalysed by short-chain 2-methylacyl-CoA dehydrogenase: NF557_04820.
2-Methylprop-2-enoyl-CoA <=> (S)-3-Hydroxyisobutyryl-CoA. 2-Methylprop-2-enoyl-CoA + H2O <=> (S)-3-Hydroxyisobutyryl-CoA (R04224, EC 4.2.1.17). Catalysed by enoyl-CoA hydratase: NF557_13450.
(S)-Methylmalonate semialdehyde <=> Methylmalonate. (S)-Methylmalonate semialdehyde + NAD+ + H2O <=> Methylmalonate + NADH + H+ (R03869, EC 1.2.1.3). Catalysed by aldehyde dehydrogenase (NAD+): NF557_04710, NF557_14000, NF557_14035.
2-Methylpropanoyl-CoA <=> [Dihydrolipoyllysine-residue (2-methylpropanoyl)transferase] S-(2-methylpropanoyl)dihydrolipoyllysine. 2-Methylpropanoyl-CoA + Enzyme N6-(dihydrolipoyl)lysine <=> CoA + [Dihydrolipoyllysine-residue (2-methylpropanoyl)transferase] S-(2-methylpropanoyl)dihydrolipoyllysine (R02662, EC 2.3.1.168). Catalysed by 2-oxoisovalerate dehydrogenase E2 component (dihydrolipoyl transacylase): NF557_00885, NF557_16310.
D-Phenylalanine <=> Phenylpyruvate. D-Phenylalanine + H2O + Quinone <=> Phenylpyruvate + Ammonia + Hydroquinone (R01374, EC 1.4.5.1). Catalysed by D-amino-acid dehydrogenase: NF557_01690.
